A KEGG organism pathway
Organism: Bacillus anthracis A16 (Prokaryotes > Bacteria > Bacilli > Bacillus)
Derived from the reference map by orthology, which does not show that the pathway is active here.
Only part of this genome's gene assignments is listed here.

## Reaction sequence 1
Step 1: L-Aspartate => 4-Phospho-L-aspartate. ATP + L-Aspartate <=> ADP + 4-Phospho-L-aspartate (R00480, EC 2.7.2.4). Catalysed by aspartate kinase: A16_18500, A16_39440.
Step 2: 4-Phospho-L-aspartate => L-Aspartate 4-semialdehyde. L-Aspartate 4-semialdehyde + Orthophosphate + NADP+ <=> 4-Phospho-L-aspartate + NADPH + H+ (R02291, EC 1.2.1.11). Catalysed by aspartate-semialdehyde dehydrogenase: A16_24680, A16_39450.
Step 3: L-Aspartate 4-semialdehyde <=> L-Homoserine. L-Homoserine + NAD+ <=> L-Aspartate 4-semialdehyde + NADH + H+ (R01773, EC 1.1.1.3). Catalysed by homoserine dehydrogenase: A16_20050, A16_26440, A16_56660. Alternatively: L-Homoserine + NADP+ <=> L-Aspartate 4-semialdehyde + NADPH + H+ (R01775, EC 1.1.1.3). Catalysed by homoserine dehydrogenase: A16_20050, A16_26440, A16_56660.
Step 4: L-Homoserine => O-Phospho-L-homoserine. ATP + L-Homoserine <=> ADP + O-Phospho-L-homoserine (R01771, EC 2.7.1.39). Catalysed by homoserine kinase: A16_20070.
Step 5: O-Phospho-L-homoserine => L-Threonine. O-Phospho-L-homoserine + H2O <=> L-Threonine + Orthophosphate (R01466, EC 4.2.3.1). Catalysed by threonine synthase: A16_20060.

## Reaction sequence 2
Step 1: Glycine + Lipoylprotein <=> [Protein]-S8-aminomethyldihydrolipoyllysine + CO2 (R03425, EC 1.4.4.2). Catalysed by glycine cleavage system P protein (glycine dehydrogenase) subunit 1: A16_44450; glycine cleavage system P protein (glycine dehydrogenase) subunit 2: A16_44440.
Step 2: [Protein]-S8-aminomethyldihydrolipoyllysine + Tetrahydrofolate <=> Dihydrolipoylprotein + 5,10-Methylenetetrahydrofolate + Ammonia (R04125, EC 2.1.2.10). Catalysed by glycine cleavage system T protein (aminomethyltransferase): A16_44460.
Step 3: Dihydrolipoylprotein => Lipoylprotein. Dihydrolipoylprotein + NAD+ <=> Lipoylprotein + NADH + H+ (R03815, EC 1.8.1.4). Catalysed by dihydrolipoyl dehydrogenase: A16_28080, A16_41830, A16_43820.
Step 4: From the substrate of step 2: Glycine + Tetrahydrofolate => Ammonia + 5,10-Methylenetetrahydrofolate. Glycine + Tetrahydrofolate + NAD+ <=> 5,10-Methylenetetrahydrofolate + Ammonia + CO2 + NADH + H+ (R01221, EC 1.4.1.27). Catalysed by glycine cleavage system P protein (glycine dehydrogenase) subunit 1: A16_44450; glycine cleavage system P protein (glycine dehydrogenase) subunit 2: A16_44440; dihydrolipoyl dehydrogenase: A16_28080, A16_41830, A16_43820; glycine cleavage system T protein (aminomethyltransferase): A16_44460; glycine cleavage system H protein: A16_52470.

## Reaction sequence 3 (genes listed for only part of it)
Step 1: 3-Phospho-D-glycerate <=> 3-Phosphonooxypyruvate. 3-Phospho-D-glycerate + NAD+ <=> 3-Phosphonooxypyruvate + NADH + H+ (R01513, EC 1.1.1.95). Catalysed by D-3-phosphoglycerate dehydrogenase / 2-oxoglutarate reductase: A16_33350.
Step 2: 3-Phosphonooxypyruvate <=> O-Phospho-L-serine. O-Phospho-L-serine + 2-Oxoglutarate <=> 3-Phosphonooxypyruvate + L-Glutamate (R04173, EC 2.6.1.52). Catalysed by phosphoserine aminotransferase: A16_58990.
Step 3: O-Phospho-L-serine => L-Serine. Reaction R00582.

## Further reactions
  L-Aspartate 4-semialdehyde => L-2,4-Diaminobutanoate. L-Glutamate + L-Aspartate 4-semialdehyde <=> 2-Oxoglutarate + L-2,4-Diaminobutanoate (R06977, EC 2.6.1.76). Catalysed by diaminobutyrate-2-oxoglutarate transaminase: A16_33270.
  Glycine <=> L-Serine. 5,10-Methylenetetrahydrofolate + Glycine + H2O <=> Tetrahydrofolate + L-Serine (R00945, EC 2.1.2.1). Catalysed by glycine hydroxymethyltransferase: A16_55700.
  L-Serine => Pyruvate. L-Serine <=> Pyruvate + Ammonia (R00220, EC 4.3.1.17, 4.3.1.19). Catalysed by L-serine dehydratase: A16_33240, A16_33250, A16_43600, A16_43610; threonine dehydratase: A16_25000.
  L-Cystathionine <=> L-Cysteine. L-Cystathionine + H2O <=> L-Cysteine + Ammonia + 2-Oxobutanoate (R01001, EC 4.4.1.1). Catalysed by cystathionine gamma-lyase / homocysteine desulfhydrase: A16_45980.
  Glycine <=> L-2-Amino-3-oxobutanoic acid. Acetyl-CoA + Glycine <=> CoA + L-2-Amino-3-oxobutanoic acid (R00371, EC 2.3.1.29). Catalysed by glycine C-acetyltransferase: A16_06790.
  L-Threonine => 2-Oxobutanoate. L-Threonine <=> 2-Oxobutanoate + Ammonia (R00996, EC 4.3.1.19). Catalysed by threonine dehydratase: A16_25000.
  L-Serine <=> D-Serine (R00589, EC 5.1.1.10). Catalysed by amino-acid racemase: A16_22560, A16_50020.
  D-Serine <=> Pyruvate. D-Serine <=> Pyruvate + Ammonia (R00221, EC 4.3.1.18). Catalysed by D-serine dehydratase: A16_18240.
  L-Serine => L-Tryptophan. L-Serine + Indoleglycerol phosphate <=> L-Tryptophan + D-Glyceraldehyde 3-phosphate + H2O (R02722, EC 4.2.1.20). Catalysed by tryptophan synthase alpha chain: A16_13050; tryptophan synthase beta chain: A16_13040.
  D-Glycerate <=> Hydroxypyruvate. D-Glycerate + NAD+ <=> Hydroxypyruvate + NADH + H+ (R01388, EC 1.1.1.81). Catalysed by glyoxylate/hydroxypyruvate/2-ketogluconate reductase: A16_51540.
  D-Glycerate <=> Hydroxypyruvate. D-Glycerate + NADP+ <=> Hydroxypyruvate + NADPH + H+ (R01392, EC 1.1.1.79, 1.1.1.81). Catalysed by glyoxylate/hydroxypyruvate/2-ketogluconate reductase: A16_51540.
  D-Glycerate => 2-Phospho-D-glycerate. D-Glycerate + ATP <=> 2-Phospho-D-glycerate + ADP (R08572, EC 2.7.1.165). Catalysed by glycerate 2-kinase: A16_01760, A16_22430.
  2-Phospho-D-glycerate <=> 3-Phospho-D-glycerate (R01518, EC 5.4.2.11, 5.4.2.12). Catalysed by 2,3-bisphosphoglycerate-dependent phosphoglycerate mutase: A16_17870, gpmA (A16_25170), A16_38820; 2,3-bisphosphoglycerate-independent phosphoglycerate mutase: A16_53780.

Name of this pathway: Glycine, serine and threonine metabolism - Bacillus anthracis A16
KEGG pathway bant00260
Class: Metabolism > Amino acid metabolism

Serine is derived from 3-phospho-D-glycerate, an intermediate of glycolysis, and glycine is derived from serine. Threonine is an essential amino acid, which animals cannot synthesize. In bacteria and plants, threonine is derived from aspartate.

## Modules complete in this genome
  Threonine biosynthesis, aspartate => homoserine => threonine (M00018)
  Glycine cleavage system (M00621)
